Lipopolysaccharide biosynthesis in Chlamydia trachomatis serovar G (strain G/9301)
Subsystem of Path2Models BMID000000142752, a genome-scale metabolic model of Chlamydia trachomatis serovar G (strain G/9301). It holds 12 reactions and 16 genes.
The model assigns no subsystems; reactions are grouped by the KEGG pathway of their KEGG reaction, so a group may be only a fragment of its pathway. Arrows are two-way because the pipeline did not curate directions.

1. R05146 (MNXR37169_i), EC 2.3.1.-
   (KDO)2-(lauroyl)-lipid IVA + holo-[acyl-carrier protein] <-> a dodecanoyl-[acp] + (KDO)2-lipid IVA  (intracellular)
   Genes: CTG9301_00055 or MetaCyc_GJU4_11_MONOMER

2. CMP-3-deoxy-D-manno-oct-2-ulosonate:(KDO)-lipid IVA 3-deoxy-D-manno-oct-2-ulosonate transferase (MNXR3620_i), EC 2.4.99.13
   H(+) + CMP + (KDO)2-lipid IVA <-> (KDO)-lipid IVA + CMP-3-deoxy-D-manno-octulosonate  (intracellular)
   Genes: CTG9301_01070 or MetaCyc_GJU4_219_MONOMER

3. CTP:3-deoxy-D-manno-octulosonate cytidylyltransferase (MNXR3174_i), EC 2.7.7.38
   H(+) + diphosphate(3-) + CMP-3-deoxy-D-manno-octulosonate <-> CTP(3-) + 3-deoxy-D-manno-octulosonate  (intracellular)
   Genes: CTG9301_00940 or MetaCyc_GJU4_191_MONOMER

4. 3-Deoxy-D-manno-octulosonate-8-phosphate 8-phosphohydrolase (MNXR3175_i), EC 3.1.3.45
   phosphate + 3-deoxy-D-manno-octulosonate <-> 8-phosphonato-3-deoxy-D-manno-oct-2-ulosonate(3-) + H2O  (intracellular)

5. phosphoenolpyruvate:D-arabinose-5-phosphate C-(1-carboxyvinyl)transferase (phosphate-hydrolysing, 2-carboxy-2-oxoethyl-forming) (MNXR3176_i), EC 2.5.1.55, 4.1.2.16
   D-arabinose 5-phosphate + H2O + phosphoenolpyruvate <-> 8-phosphonato-3-deoxy-D-manno-oct-2-ulosonate(3-) + phosphate  (intracellular)
   Genes: CTG9301_03465 or MetaCyc_GJU4_691_MONOMER

6. CMP-3-deoxy-D-manno-oct-2-ulosonate:lipid IVA 3-deoxy-D-manno-oct-2-ulosonate transferase (MNXR3619_i), EC 2.4.99.12
   H(+) + (KDO)-lipid IVA + CMP <-> lipid IVA(4-) + CMP-3-deoxy-D-manno-octulosonate  (intracellular)
   Genes: CTG9301_01070 or MetaCyc_GJU4_219_MONOMER

7. ATP:2,3,2',3'-tetrakis(3-hydroxytetradecanoyl)-D-glucosaminyl-beta-D-1,6-glucosaminyl-alpha-phosphate 4-O'-phosphotransferase (MNXR5010_i), EC 2.7.1.130
   H(+) + lipid IVA(4-) + ADP <-> lipid A disaccharide + ATP  (intracellular)
   Genes: CTG9301_02085 or MetaCyc_GJU4_424_MONOMER

8. UDP-2,3-bis(3-hydroxytetradecanoyl)glucosamine:2,3-bis-(3-hydroxytetradecanoyl)-alpha-D-glucosaminyl-1-phosphate 2,3-bis(3-hydroxytetradecanoyl)-glucosaminyltransferase (MNXR55674_i), EC 2.4.1.182
   H(+) + lipid A disaccharide + UDP <-> UDP-2,3-bis(3-hydroxytetradecanoyl)-D-glucosamine(2-) + lipid X(2-)  (intracellular)
   Genes: CTG9301_02130 or MetaCyc_GJU4_433_MONOMER

9. UDP-2,3-bis[(3R)-3-hydroxymyristoyl]-alpha-D-glucosamine 2,3-bis[(3R)-3-hydroxymyristoyl]-beta-D-glucosaminyl 1-phosphate phosphohydrolase (MNXR5314_i), EC 3.6.1.54
   2 H(+) + lipid X(2-) + UMP(2-) <-> UDP-2,3-bis(3-hydroxytetradecanoyl)-D-glucosamine(2-) + H2O  (intracellular)

10. (3R)-3-hydroxymyristoyl-[acyl-carrier protein]:UDP-3-O-[(3R)-3-hydroxymyristoyl]-alpha-D-glucosamine N-acetyltransferase (MNXR36061_i), EC 2.3.1.191
   UDP-2,3-bis(3-hydroxytetradecanoyl)-D-glucosamine(2-) + holo-[acyl-carrier protein] <-> (3R)-3-Hydroxytetradecanoyl-[acyl-carrier protein] + UDP-3-O-[(3R)-3-hydroxytetradecanoyl]-D-glucosamine(1-)  (intracellular)
   Genes: CTG9301_01250

11. (R)-3-Hydroxytetradecanoly-[acyl-carrier-protein]:UDP-N-acetyl-glucosamine 3-O-(3-hydroxytetradecanoyl)transferase (MNXR36064_i), EC 2.3.1.129
   UDP-3-O-[(3R)-3-hydroxytetradecanoyl]-N-acetyl-alpha-D-glucosamine + holo-[acyl-carrier protein] <-> (3R)-3-Hydroxytetradecanoyl-[acyl-carrier protein] + UDP-N-acetyl-alpha-D-glucosamine(2-)  (intracellular)
   Genes: CTG9301_02795

12. UDP-3-O-[(3R)-3-hydroxymyristoyl]-N-acetylglucosamine amidohydrolase (MNXR56025_i), EC 3.5.1.108
   H2O + UDP-3-O-[(3R)-3-hydroxytetradecanoyl]-N-acetyl-alpha-D-glucosamine <-> UDP-3-O-[(3R)-3-hydroxytetradecanoyl]-D-glucosamine(1-) + acetate  (intracellular)
   Genes: CTG9301_02805 or MetaCyc_GJU4_564_MONOMER

Genes: CTG9301_00940, MetaCyc_GJU4_191_MONOMER, CTG9301_02085, MetaCyc_GJU4_424_MONOMER, CTG9301_02130, MetaCyc_GJU4_433_MONOMER, CTG9301_00055, MetaCyc_GJU4_11_MONOMER, CTG9301_01070, MetaCyc_GJU4_219_MONOMER, CTG9301_03465, MetaCyc_GJU4_691_MONOMER, CTG9301_01250, CTG9301_02805, MetaCyc_GJU4_564_MONOMER, CTG9301_02795